One subsystem of ecoli_k12-draft (kshitijtandon/fisabio-gapseq-workshop), a genome-scale metabolic model of an organism or community that the file does not name: 13 reactions and 9 genes.

1. Pyridoxamine-5'-phosphate:oxygen oxidoreductase (deaminating), EC 1.4.3.5
   H2O + O2 + Pyridoxamine phosphate => H2O2 + NH3 + Pyridoxal phosphate  (cytosol)
   Genes: NP_416155.1
   KEGG R00277; MetaNetX MNXR103355

2. pyridoxine 5'-phosphate oxidase (anaerboic, EC 1.4.3.5
   NAD + Pyridoxine phosphate <=> H+ + NADH + Pyridoxal phosphate  (cytosol)
   Genes: NP_416155.1

3. Pyridoxamine:oxygen oxidoreductase (deaminating), EC 1.4.3.5
   H2O + O2 + PM => H2O2 + NH3 + Pyridoxal  (cytosol)
   Genes: NP_416155.1
   KEGG R01710; MetaNetX MNXR103367

4. Pyridoxine:oxygen oxidoreductase (deaminating), EC 1.4.3.5
   O2 + Pyridoxol => H2O2 + Pyridoxal  (cytosol)
   Genes: NP_414845.1 or NP_416155.1
   KEGG R01711; MetaNetX MNXR103363

5. D-erythrose 4-phosphate:NAD+ oxidoreductase, EC 1.2.1.72
   H2O + NAD + D-Erythrose4-phosphate <=> 2 H+ + NADH + 4-Phosphoerythronate  (cytosol)
   Genes: NP_416293.1 or NP_417402.1
   KEGG R01825; MetaNetX MNXR97842

6. 4-phospho-D-erythronate:NAD+ 2-oxidoreductase, EC 1.1.1.290
   NAD + 4-Phosphoerythronate <=> H+ + NADH + 2-Oxo-3-hydroxy-4-phosphobutanoate  (cytosol)
   Genes: NP_416823.1
   KEGG R04210; MetaNetX MNXR102495

7. O-Phospho-4-hydroxy-L-threonine:2-oxoglutarate aminotransferase, EC 2.6.1.52
   2-Oxoglutarate + 4-(Phosphonooxy)-threonine <=> L-Glutamate + 2-Oxo-3-hydroxy-4-phosphobutanoate  (cytosol)
   Genes: NP_415427.1
   KEGG R05085; MetaNetX MNXR102169

8. 3-Phosphoserine:2-oxoglutarate aminotransferase, EC 2.6.1.52
   2-Oxoglutarate + phosphoserine <=> L-Glutamate + 3-Phosphonooxypyruvate  (cytosol)
   Genes: NP_415427.1
   KEGG R04173; MetaNetX MNXR103225

9. 1-Deoxy-D-xylulose-5-phosphate pyruvate-lyase (carboxylating), EC 2.2.1.7, 4.1.3.37
   H+ + Pyruvate + Glyceraldehyde3-phosphate => CO2 + 1-deoxy-D-xylulose5-phosphate  (cytosol)
   Genes: NP_414954.1
   KEGG R05636; MetaNetX MNXR97831

10. pyridoxine 5'-phosphate synthase, EC 2.6.99.2
   1-deoxy-D-xylulose5-phosphate + 3-Amino-2-oxopropyl phosphate => 2 H2O + Phosphate + H+ + Pyridoxine phosphate  (cytosol)
   Genes: NP_417059.1
   KEGG R05838; MetaNetX MNXR109875

11. Pyridoxine 5-phosphate:oxygen oxidoreductase (deaminating), EC 1.4.3.5
   O2 + Pyridoxine phosphate => H2O2 + Pyridoxal phosphate  (cytosol)
   Genes: NP_416155.1
   KEGG R00278; MetaNetX MNXR102438

12. NAD-dependent threonine 4-phosphate dehydrogenase, EC 1.1.1.262
   NAD + 4-(Phosphonooxy)-threonine <=> H+ + NADH + 2-Amino-3-oxo-4-phosphonooxybutyrate  (cytosol)
   Genes: NP_414594.1
   KEGG R05681; MetaNetX MNXR109761

13. 4-(phosphonooxy)threonine:NAD oxidoreductase, EC 1.1.1.262
   NAD + 4-(Phosphonooxy)-threonine => CO2 + NADH + 3-Amino-2-oxopropyl phosphate  (cytosol)
   Genes: NP_414594.1
   KEGG R05837; MetaNetX MNXR109874

Genes: NP_416155.1, NP_414845.1, NP_416293.1, NP_417402.1, NP_415427.1, NP_416823.1, NP_414954.1, NP_414594.1, NP_417059.1

Subsystem: pyridoxal 5'-phosphate biosynthesis I